One subsystem of AGORA2 Haemophilus influenzae PittEE, a genome-scale metabolic model of Haemophilus influenzae PittEE, version 2.01: 16 reactions and 20 genes.
Reactions are grouped by the subsystem they have in other AGORA2 strains.

reaction | equation | compartment | EC | gene rule | PMID
acetate kinase | Acetate + ATP <=> Acetyl phosphate + ADP | cytoplasm | 2.7.2.1 | Haemophilus_influenzae_PittEE__.RAST.CDS.1217 | -
phosphotransacetylase | Acetyl-CoA + phosphate <=> Acetyl phosphate + CoA | cytoplasm | 2.3.1.8 | Haemophilus_influenzae_PittEE__.RAST.CDS.1218 | -
2-Oxogluterate synthase | CO2 + NADH + Succinyl-CoA => 2-Oxoglutarate + CoA + NAD+ | cytoplasm | 1.2.4.2, 1.8.1.4, 2.3.1.61 | Haemophilus_influenzae_PittEE__.RAST.CDS.753 or Haemophilus_influenzae_PittEE__.RAST.CDS.754 | -
L-Lactate dehydrogenase, irreversible | 2 Ferricytochrome c + L-lactate => 2 Ferrocytochrome C + 2 H+ + Pyruvate | cytoplasm | - | Haemophilus_influenzae_PittEE__.RAST.CDS.671 | -
D-Lactate Dehydrogenase | D-lactate + NAD+ <=> H+ + NADH + Pyruvate | cytoplasm | 1.1.1.28 | Haemophilus_influenzae_PittEE__.RAST.CDS.577 or Haemophilus_influenzae_PittEE__.RAST.CDS.767 or Haemophilus_influenzae_PittEE__.RAST.CDS.578 | -
pyruvate formate lyase | CoA + Pyruvate => Acetyl-CoA + Formate | cytoplasm | 2.3.1.54 | Haemophilus_influenzae_PittEE__.RAST.CDS.647 or Haemophilus_influenzae_PittEE__.RAST.CDS.490 or Haemophilus_influenzae_PittEE__.RAST.CDS.489 or Haemophilus_influenzae_PittEE__.RAST.CDS.488 | -
Acetyl-CoA:carbon-dioxide ligase (ADP-forming) | Acetyl-CoA + Carboxybiotin-carboxyl-carrier protein => Holocarboxylase (biotin covalent bound to Lys residue of apoC) + Malonyl-CoA | cytoplasm | 6.4.1.2 | Haemophilus_influenzae_PittEE__.RAST.CDS.191 and Haemophilus_influenzae_PittEE__.RAST.CDS.815 | -
L-Lactate dehydrogenase (ubiquinone) | L-lactate + Ubiquinone-8 => Pyruvate + Ubiquinol-8 | cytoplasm | 1.1.2.3 | Haemophilus_influenzae_PittEE__.RAST.CDS.671 | -
L-Lactate dehydrogenase (menaquinone) | L-lactate + Menaquinone 8 => Menaquinol 8 + Pyruvate | cytoplasm | 1.1.2.3 | Haemophilus_influenzae_PittEE__.RAST.CDS.671 | -
Malic Enzyme (NADP) | L-malate + NADP+ => CO2 + NADPH + Pyruvate | cytoplasm | 1.1.1.40 | Haemophilus_influenzae_PittEE__.RAST.CDS.800 | -
Methylglyoxal Synthase | Dihydroxyacetone phosphate => methylglyoxal + phosphate | cytoplasm | 4.2.3.3 | Haemophilus_influenzae_PittEE__.RAST.CDS.786 | -
Lactoylglutathione Lyase | Reduced glutathione + methylglyoxal => (R)-S-lactoylglutathionate(1-) | cytoplasm | 4.4.1.5 | Haemophilus_influenzae_PittEE__.RAST.CDS.281 | -
Hydroxyacylglutathione Hydrolase | H2O + (R)-S-lactoylglutathionate(1-) => Reduced glutathione + H+ + D-lactate | cytoplasm | 3.1.2.6 | Haemophilus_influenzae_PittEE__.RAST.CDS.827 or Haemophilus_influenzae_PittEE__.RAST.CDS.826 | -
D-Lactate dehydrogenase irreversible | 2 Ferricytochrome c + D-lactate => 2 Ferrocytochrome C + 2 H+ + Pyruvate | cytoplasm | 1.1.2.4, 1.1.2.5 | Haemophilus_influenzae_PittEE__.RAST.CDS.578 or Haemophilus_influenzae_PittEE__.RAST.CDS.767 or Haemophilus_influenzae_PittEE__.RAST.CDS.577 | -
D-lactate dehydrogenase | D-lactate + Ubiquinone-8 => Pyruvate + Ubiquinol-8 | cytoplasm | 1.1.2.4 | Haemophilus_influenzae_PittEE__.RAST.CDS.767 or Haemophilus_influenzae_PittEE__.RAST.CDS.578 or Haemophilus_influenzae_PittEE__.RAST.CDS.577 | -
phosphoenolpyruvate carboxylase, reversible | H+ + Oxaloacetate + phosphate <=> CO2 + H2O + Phosphoenolpyruvate | cytoplasm | 4.1.1.31 | Haemophilus_influenzae_PittEE__.RAST.CDS.1182 | -

Subsystem: Pyruvate metabolism